One subsystem of Path2Models BMID000000142665, a genome-scale metabolic model of Escherichia coli (strain 'clone D i14'): 4 reactions and 3 genes.
The model assigns no subsystems; reactions are grouped by the KEGG pathway of their KEGG reaction, so a group may be only a fragment of its pathway. Arrows are two-way because the pipeline did not curate directions.

reaction | equation | compartment | EC | gene rule | PMID
3-methylcrotonyl-CoA:acetyl-CoA C-acyltransferase | CoA + 5-methyl-3-oxo-4-hexenoyl-CoA ⇌ acetyl-CoA(4-) + 3-methylbut-2-enoyl-CoA | intracellular | 2.3.1.16 | i14_2684 | -
7-methyl-3-oxo-6-octenoyl-CoA:acetyl-CoA C-acyltransferase | CoA + 7-methyl-3-oxooct-6-enoyl-CoA OK ⇌ acetyl-CoA(4-) + 5-methylhex-4-enoyl-CoA | intracellular | 2.3.1.-, 2.3.1.16 | i14_2684 | -
3-hydroxy-5-methylhex-4-enoyl-CoA:NAD+ oxidoreductase | H(+) + NADH(2-) + 5-methyl-3-oxo-4-hexenoyl-CoA ⇌ 3-hydroxy-5-methylhex-4-enoyl-CoA + NAD(+) | intracellular | 1.1.1.35 | i14_2683 or i14_4387 | -
3-hydroxy-5-methylhex-4-enoyl-CoA hydro-lyase | H2O + (2E)-5-methylhexa-2,4-dienoyl-CoA ⇌ 3-hydroxy-5-methylhex-4-enoyl-CoA | intracellular | 4.2.1.-, 4.2.1.17 | i14_2683 or i14_4387 | -

Genes: i14_2684, i14_2683, i14_4387

Subsystem: Geraniol degradation